# Biosynthesis of nucleotide sugars - Sphingobacterium sp. 21
KEGG pathway shg01250
Organism: Sphingobacterium sp. 21 (Prokaryotes > Bacteria > Bacteroidota > Sphingobacterium)
The steps and any description are KEGG's general ones. This genome's genes are matched to them by orthology.
Class: Pathway map

CMP-KDO biosynthesis, ribulose-5P => CMP-KDO (module M00063, complete in this genome):
1) D-Ribulose 5-phosphate => D-Arabinose 5-phosphate. D-Arabinose 5-phosphate <=> D-Ribulose 5-phosphate (R01530, EC 5.3.1.13). Catalysed by arabinose-5-phosphate isomerase: Sph21_3363.
2) D-Arabinose 5-phosphate => 3-Deoxy-D-manno-octulosonate 8-phosphate. 3-Deoxy-D-manno-octulosonate 8-phosphate + Orthophosphate <=> Phosphoenolpyruvate + D-Arabinose 5-phosphate + H2O (R03254, EC 2.5.1.55). Catalysed by 2-dehydro-3-deoxyphosphooctonate aldolase (KDO 8-P synthase): Sph21_3365.
3) 3-Deoxy-D-manno-octulosonate 8-phosphate => 3-Deoxy-D-manno-octulosonate. 3-Deoxy-D-manno-octulosonate 8-phosphate + H2O <=> 3-Deoxy-D-manno-octulosonate + Orthophosphate (R03350, EC 3.1.3.45). Catalysed by 3-deoxy-D-manno-octulosonate 8-phosphate phosphatase (KDO 8-P phosphatase): Sph21_3140.
4) 3-Deoxy-D-manno-octulosonate => CMP-3-deoxy-D-manno-octulosonate. CTP + 3-Deoxy-D-manno-octulosonate <=> Diphosphate + CMP-3-deoxy-D-manno-octulosonate (R03351, EC 2.7.7.38). Catalysed by 3-deoxy-manno-octulosonate cytidylyltransferase (CMP-KDO synthetase): Sph21_3514.

dTDP-L-Rha biosynthesis, Glc-1P => dTDP-L-Rha (module M00793, complete in this genome):
1) D-Glucose 1-phosphate => dTDP-glucose. dTTP + D-Glucose 1-phosphate <=> Diphosphate + dTDP-glucose (R02328, EC 2.7.7.24). Catalysed by glucose-1-phosphate thymidylyltransferase: Sph21_1754.
2) dTDP-glucose => dTDP-4-oxo-6-deoxy-D-glucose. dTDP-glucose <=> dTDP-4-oxo-6-deoxy-D-glucose + H2O (R06513, EC 4.2.1.46). Catalysed by dTDP-glucose 4,6-dehydratase: Sph21_1049, Sph21_1051.
3) dTDP-4-oxo-6-deoxy-D-glucose <=> dTDP-4-dehydro-beta-L-rhamnose (R06514, EC 5.1.3.13). Catalysed by dTDP-4-dehydrorhamnose 3,5-epimerase: Sph21_1566.
4) dTDP-4-dehydro-beta-L-rhamnose => dTDP-L-rhamnose. dTDP-L-rhamnose + NADP+ <=> dTDP-4-dehydro-beta-L-rhamnose + NADPH + H+ (R02777, EC 1.1.1.133). Catalysed by dTDP-4-dehydrorhamnose reductase: Sph21_2081, Sph21_2294.

GDP-L-Fuc biosynthesis, GDP-Man => GDP-L-Fuc (module M01016, complete in this genome):
1) GDP-mannose => GDP-4-dehydro-6-deoxy-D-mannose. GDP-mannose <=> GDP-4-dehydro-6-deoxy-D-mannose + H2O (R00888, EC 4.2.1.47). Catalysed by GDPmannose 4,6-dehydratase: Sph21_1755, Sph21_1941.
2) GDP-4-dehydro-6-deoxy-D-mannose => GDP-L-fucose. GDP-L-fucose + NADP+ <=> GDP-4-dehydro-6-deoxy-D-mannose + NADPH + H+ (R05692, EC 1.1.1.271). Catalysed by GDP-L-fucose synthase: Sph21_2012.

UDP-MurNAc biosynthesis, Fru-6P => UDP-MurNAc (module M00995, partly present):
1) D-Fructose 6-phosphate => D-Glucosamine 6-phosphate. L-Glutamine + D-Fructose 6-phosphate <=> L-Glutamate + D-Glucosamine 6-phosphate (R00768, EC 2.6.1.16). Catalysed by glutamine---fructose-6-phosphate transaminase (isomerizing): Sph21_2063.
2) D-Glucosamine 6-phosphate => alpha-D-Glucosamine 1-phosphate. Reaction R02060. No gene is listed for this step.
3) alpha-D-Glucosamine 1-phosphate => N-Acetyl-alpha-D-glucosamine 1-phosphate. Reaction R05332. No gene is listed for this step.
4) N-Acetyl-alpha-D-glucosamine 1-phosphate => UDP-N-acetyl-alpha-D-glucosamine. Reaction R00416. No gene is listed for this step.
5) UDP-N-acetyl-alpha-D-glucosamine => UDP-N-acetyl-3-(1-carboxyvinyl)-D-glucosamine. Phosphoenolpyruvate + UDP-N-acetyl-alpha-D-glucosamine <=> UDP-N-acetyl-3-(1-carboxyvinyl)-D-glucosamine + Orthophosphate (R00660, EC 2.5.1.7). Catalysed by UDP-N-acetylglucosamine 1-carboxyvinyltransferase: Sph21_2929.
6) UDP-N-acetyl-3-(1-carboxyvinyl)-D-glucosamine => UDP-N-acetylmuramate. UDP-N-acetylmuramate + NAD+ <=> UDP-N-acetyl-3-(1-carboxyvinyl)-D-glucosamine + NADH + H+ (R03191, EC 1.3.1.98). Catalysed by UDP-N-acetylmuramate dehydrogenase: Sph21_1700. Alternatively: UDP-N-acetylmuramate + NADP+ <=> UDP-N-acetyl-3-(1-carboxyvinyl)-D-glucosamine + NADPH + H+ (R03192, EC 1.3.1.98). Catalysed by UDP-N-acetylmuramate dehydrogenase: Sph21_1700.

ADP-LDmanHep biosynthesis, sedoheptulose-7P => ADP-LDmanHep (module M00064, partly present):
1) Sedoheptulose 7-phosphate => D-glycero-beta-D-manno-Heptose 7-phosphate. Reaction R05645. No gene is listed for this step.
2) D-glycero-beta-D-manno-Heptose 7-phosphate => D-glycero-beta-D-manno-Heptose 1,7-bisphosphate. ATP + D-glycero-beta-D-manno-Heptose 7-phosphate <=> ADP + D-glycero-beta-D-manno-Heptose 1,7-bisphosphate (R05646, EC 2.7.1.167). Catalysed by D-beta-D-heptose 7-phosphate kinase / D-beta-D-heptose 1-phosphate adenosyltransferase: Sph21_3829.
3) D-glycero-beta-D-manno-Heptose 1,7-bisphosphate => D-glycero-beta-D-manno-Heptose 1-phosphate. D-glycero-beta-D-manno-Heptose 1,7-bisphosphate + H2O <=> D-glycero-beta-D-manno-Heptose 1-phosphate + Orthophosphate (R05647, EC 3.1.3.82). Catalysed by D-glycero-D-manno-heptose 1,7-bisphosphate phosphatase: Sph21_3830.
4) D-glycero-beta-D-manno-Heptose 1-phosphate => ADP-D-glycero-beta-D-manno-heptose. ATP + D-glycero-beta-D-manno-Heptose 1-phosphate <=> Diphosphate + ADP-D-glycero-beta-D-manno-heptose (R05644, EC 2.7.7.70). Catalysed by D-beta-D-heptose 7-phosphate kinase / D-beta-D-heptose 1-phosphate adenosyltransferase: Sph21_3829.
5) ADP-D-glycero-beta-D-manno-heptose => ADP-L-glycero-beta-D-manno-heptose. Reaction R05176. No gene is listed for this step.

GDP-D-Rha4N biosynthesis, Fru-6P => GDP-D-Rha4N (module M01006, partly present):
1) D-Fructose 6-phosphate <=> D-Mannose 6-phosphate. Reaction R00772. No gene is listed for this step.
2) D-Mannose 6-phosphate <=> D-Mannose 1-phosphate (R01818, EC 5.4.2.8). Catalysed by phosphomannomutase: Sph21_3998.
3) D-Mannose 1-phosphate => GDP-mannose. GTP + D-Mannose 1-phosphate <=> Diphosphate + GDP-mannose (R00885, EC 2.7.7.13). Catalysed by mannose-1-phosphate guanylyltransferase: Sph21_2002.
4) GDP-mannose => GDP-4-dehydro-6-deoxy-D-mannose. Reaction R00888 (Sph21_1755, Sph21_1941), as in step 1 of module M01016.
5) GDP-4-dehydro-6-deoxy-D-mannose => GDP-4-amino-4,6-dideoxy-alpha-D-mannose. Reaction R10460. No gene is listed for this step.

UDP-Glc biosynthesis, Glc => UDP-Glc (module M00549, partly present):
1) alpha-D-Glucose => alpha-D-Glucose 6-phosphate. ATP + alpha-D-Glucose <=> ADP + alpha-D-Glucose 6-phosphate (R01786, EC 2.7.1.2). Catalysed by glucokinase: Sph21_5117; glucokinase: Sph21_1910.
2) alpha-D-Glucose 6-phosphate => D-Glucose 1-phosphate. D-Glucose 1-phosphate <=> alpha-D-Glucose 6-phosphate (R00959, EC 5.4.2.2). Catalysed by phosphoglucomutase: Sph21_2018.
3) D-Glucose 1-phosphate => UDP-glucose. Reaction R00289. No gene is listed for this step.

UDP-GalNAcA biosynthesis, UDP-GlcNAc => UDP-GalNAcA (module M01036, partly present):
1) UDP-N-acetyl-alpha-D-glucosamine => UDP-N-acetyl-2-amino-2-deoxy-D-glucuronate. UDP-N-acetyl-alpha-D-glucosamine + 2 NAD+ + H2O <=> UDP-N-acetyl-2-amino-2-deoxy-D-glucuronate + 2 NADH + 2 H+ (R00421, EC 1.1.1.136). Catalysed by UDP-N-acetyl-D-glucosamine/UDP-N-acetyl-D-galactosamine dehydrogenase: Sph21_1811.
2) UDP-N-acetyl-2-amino-2-deoxy-D-glucuronate <=> UDP-N-acetyl-D-galactosaminuronic acid. Reaction R08706. No gene is listed for this step.
3) From the substrate of step 1: UDP-N-acetyl-alpha-D-glucosamine <=> UDP-N-acetyl-D-galactosamine. Reaction R00418. No gene is listed for this step.
4) UDP-N-acetyl-D-galactosamine => UDP-N-acetyl-D-galactosaminuronic acid. UDP-N-acetyl-D-galactosamine + 2 NAD+ + H2O <=> UDP-N-acetyl-D-galactosaminuronic acid + 2 NADH + 2 H+ (R06894, EC 1.1.1.-). Catalysed by UDP-N-acetyl-D-glucosamine/UDP-N-acetyl-D-galactosamine dehydrogenase: Sph21_1811.

Further reactions:
- D-glycero-alpha-D-manno-Heptose 1,7-bisphosphate => D-glycero-alpha-D-manno-Heptose 1-phosphate. D-glycero-alpha-D-manno-Heptose 1,7-bisphosphate + H2O <=> D-glycero-alpha-D-manno-Heptose 1-phosphate + Orthophosphate (R09771, EC 3.1.3.83). Catalysed by D-glycero-D-manno-heptose 1,7-bisphosphate phosphatase: Sph21_3830.
- 1,6-Anhydro-N-acetyl-beta-muramate => N-Acetylmuramic acid 6-phosphate. ATP + 1,6-Anhydro-N-acetyl-beta-muramate + H2O <=> ADP + N-Acetylmuramic acid 6-phosphate (R12755, EC 2.7.1.170). Catalysed by anhydro-N-acetylmuramic acid kinase: Sph21_3769.
- UDP-glucose => UDP-glucuronate. UDP-glucose + H2O + 2 NAD+ <=> UDP-glucuronate + 2 NADH + 2 H+ (R00286, EC 1.1.1.22). Catalysed by UDPglucose 6-dehydrogenase: Sph21_1960, Sph21_2004.
- 2,4-Diacetamido-2,4,6-trideoxy-D-mannopyranose => N,N'-Diacetyllegionaminate. 2,4-Diacetamido-2,4,6-trideoxy-D-mannopyranose + Phosphoenolpyruvate + H2O <=> N,N'-Diacetyllegionaminate + Orthophosphate (R10304, EC 2.5.1.101). Catalysed by N,N'-diacetyllegionaminate synthase: Sph21_1815.
- myo-Inositol => D-Glucuronate. myo-Inositol + Oxygen <=> D-Glucuronate + H2O (R01184, EC 1.13.99.1). Catalysed by inositol oxygenase: Sph21_0198.
- alpha-D-Galactose => alpha-D-Galactose 1-phosphate. ATP + alpha-D-Galactose <=> ADP + alpha-D-Galactose 1-phosphate (R01092, EC 2.7.1.6). Catalysed by galactokinase: Sph21_1349.
- UDP-N-acetyl-alpha-D-glucosamine <=> UDP-N-acetyl-D-mannosamine (R00420, EC 5.1.3.14). Catalysed by UDP-N-acetylglucosamine 2-epimerase (non-hydrolysing): Sph21_1828.
- UDP-glucose <=> UDP-alpha-D-galactose (R00291, EC 5.1.3.2). Catalysed by UDP-glucose 4-epimerase: Sph21_1050.
- D-Glucose 1-phosphate => ADP-glucose. ATP + D-Glucose 1-phosphate <=> Diphosphate + ADP-glucose (R00948, EC 2.7.7.27). Catalysed by glucose-1-phosphate adenylyltransferase: Sph21_5137.
- alpha-D-Glucose 6-phosphate <=> D-Fructose 6-phosphate (R13199, EC 5.3.1.9). Catalysed by glucose-6-phosphate isomerase: Sph21_0676.
- D-Fructose => D-Fructose 6-phosphate. ATP + D-Fructose <=> ADP + D-Fructose 6-phosphate (R00760, EC 2.7.1.4). Catalysed by fructokinase: Sph21_4785.

Modules complete in this genome:
- CMP-KDO biosynthesis, ribulose-5P => CMP-KDO (M00063)
- dTDP-L-Rha biosynthesis, Glc-1P => dTDP-L-Rha (M00793)
- GDP-L-Fuc biosynthesis, GDP-Man => GDP-L-Fuc (M01016)
